Glycine, serine and threonine metabolism in an organism or community that the file does not name
Subsystem of bin50.mdl (vicru93/Community-scale-metabolic-modelling-in-AD), a genome-scale metabolic model of an organism or community that the file does not name. It holds 19 reactions and 51 genes.
The model file names no subsystems; reactions are grouped by the subsystem or pathway that their identifiers have in BiGG, VMH, KEGG or MetaCyc, so a group may be only a fragment of its pathway.

- ATP + L-Aspartate ⇌ ADP + 4-Phospho-L-aspartate in the cytosol. ATP:L-aspartate 4-phosphotransferase (EC 2.7.2.4), encoded by bin50.fa_assembly.RAST.CDS.700 and bin50.fa_assembly.RAST.CDS.700_mRNA.
- NADPH + H+ + 4-Phospho-L-aspartate → NADP + Phosphate + L-Aspartate4-semialdehyde in the cytosol. L-Aspartate-4-semialdehyde:NADP+ oxidoreductase (phosphorylating) (EC 1.2.1.11), encoded by bin50.fa_assembly.RAST.CDS.699_mRNA and bin50.fa_assembly.RAST.CDS.699.
- NAD + L-Homoserine ⇌ NADH + H+ + L-Aspartate4-semialdehyde in the cytosol. L-Homoserine:NAD+ oxidoreductase (EC 1.1.1.3), encoded by bin50.fa_assembly.RAST.CDS.1204_mRNA and bin50.fa_assembly.RAST.CDS.2031 and bin50.fa_assembly.RAST.CDS.1204 and bin50.fa_assembly.RAST.CDS.2031_mRNA.
- NADP + L-Homoserine ⇌ NADPH + H+ + L-Aspartate4-semialdehyde in the cytosol. L-Homoserine:NADP+ oxidoreductase (EC 1.1.1.3), encoded by bin50.fa_assembly.RAST.CDS.1204_mRNA and bin50.fa_assembly.RAST.CDS.2031 and bin50.fa_assembly.RAST.CDS.1204 and bin50.fa_assembly.RAST.CDS.2031_mRNA.
- ATP + L-Homoserine → ADP + H+ + O-Phospho-L-homoserine in the cytosol. ATP:L-homoserine O-phosphotransferase (EC 2.7.1.39), encoded by bin50.fa_assembly.RAST.CDS.701_mRNA and bin50.fa_assembly.RAST.CDS.701.
- H2O + O-Phospho-L-homoserine → Phosphate + L-Threonine in the cytosol. O-phospho-L-homoserine phosphate-lyase (adding water;L-threonine-forming) (EC 4.2.3.1, 4.2.99.2), encoded by bin50.fa_assembly.RAST.CDS.702_mRNA and bin50.fa_assembly.RAST.CDS.702.
- L-Threonine → NH3 + 2-Oxobutyrate in the cytosol. L-threonine ammonia-lyase (2-oxobutanoate-forming) (EC 4.3.1.19), encoded by (bin50.fa_assembly.RAST.CDS.2022 and bin50.fa_assembly.RAST.CDS.1205) or (bin50.fa_assembly.RAST.CDS.1202 and bin50.fa_assembly.RAST.CDS.1202_mRNA).
- NAD + L-Threonine ⇌ NADH + H+ + L-2-Amino-acetoacetate in the cytosol. L-Threonine:NAD+ oxidoreductase (EC 1.1.1.103), encoded by bin50.fa_assembly.RAST.CDS.2009.
- L-Threonine ⇌ Glycine + Acetaldehyde in the cytosol. L-threonine acetaldehyde-lyase (glycine-forming) (EC 4.1.2.5), encoded by bin50.fa_assembly.RAST.CDS.1315 and bin50.fa_assembly.RAST.CDS.1315_mRNA.
- H2O + Glycine + 5-10-Methylenetetrahydrofolate ⇌ L-Serine + Tetrahydrofolate in the cytosol. 5,10-Methylenetetrahydrofolate:glycine hydroxymethyltransferase (EC 2.1.2.1), encoded by bin50.fa_assembly.RAST.CDS.1132_mRNA and bin50.fa_assembly.RAST.CDS.1132.
- L-Serine → NH3 + Pyruvate in the cytosol. L-serine ammonia-lyase (EC 4.3.1.17, 4.3.1.19), encoded by (bin50.fa_assembly.RAST.CDS.2022 and bin50.fa_assembly.RAST.CDS.1205) or (bin50.fa_assembly.RAST.CDS.1202 and bin50.fa_assembly.RAST.CDS.1202_mRNA) or (bin50.fa_assembly.RAST.CDS.1965 and bin50.fa_assembly.RAST.CDS.426_mRNA and bin50.fa_assembly.RAST.CDS.425_mRNA and bin50.fa_assembly.RAST.CDS.425 and bin50.fa_assembly.RAST.CDS.1506 and bin50.fa_assembly.RAST.CDS.426).
- Glyoxalate + L-Serine ⇌ Glycine + Hydroxypyruvate in the cytosol. L-Serine:glyoxylate aminotransferase (EC 2.6.1.45), encoded by bin50.fa_assembly.RAST.CDS.1141_mRNA and bin50.fa_assembly.RAST.CDS.68_mRNA and bin50.fa_assembly.RAST.CDS.820 and bin50.fa_assembly.RAST.CDS.1141 and bin50.fa_assembly.RAST.CDS.68 and bin50.fa_assembly.RAST.CDS.820_mRNA.
- Glycine + H+ + Lipoylprotein → CO2 + S-Aminomethyldihydrolipoylprotein in the cytosol. glycine:lipoylprotein oxidoreductase (decarboxylating and acceptor-aminomethylating) (EC 1.4.4.2), encoded by (bin50.fa_assembly.RAST.CDS.1853_mRNA and bin50.fa_assembly.RAST.CDS.1853) or (bin50.fa_assembly.RAST.CDS.1852 and bin50.fa_assembly.RAST.CDS.1852_mRNA).
- L-Allothreonine ⇌ Glycine + Acetaldehyde in the cytosol. L-Allothreonine acetaldehyde-lyase (EC 4.1.2.48, 4.1.2.5, 4.1.2.49), encoded by bin50.fa_assembly.RAST.CDS.1315 and bin50.fa_assembly.RAST.CDS.1315_mRNA.
- Acetyl-CoA + Glycine → CoA + L-2-Amino-acetoacetate in the cytosol. Acetyl-CoA:glycine C-acetyltransferase (EC 2.3.1.29), encoded by bin50.fa_assembly.RAST.CDS.2010 and bin50.fa_assembly.RAST.CDS.2010_mRNA.
- Glycine + H+ + Succinyl-CoA → CoA + CO2 + 5-Aminolevulinate in the cytosol. Succinyl-CoA:glycine C-succinyl-transferase(decarboxylating) (EC 2.3.1.37), no gene assigned.
- L-Serine + Indoleglycerol phosphate → H2O + L-Tryptophan + Glyceraldehyde3-phosphate in the cytosol. L-serine hydro-lyase [adding 1-C-(indol-3-yl)glycerol 3-phosphate; L-tryptophan and glyceraldehyde-3-phosphate-forming] (EC 4.2.1.20), encoded by bin50.fa_assembly.RAST.CDS.1968 and bin50.fa_assembly.RAST.CDS.1968_mRNA.
- NAD + 3-Phosphoglycerate ⇌ NADH + H+ + 3-Phosphonooxypyruvate in the cytosol. 3-Phospho-D-glycerate:NAD+ 2-oxidoreductase (EC 1.1.1.95), encoded by bin50.fa_assembly.RAST.CDS.69_mRNA and bin50.fa_assembly.RAST.CDS.305_mRNA and bin50.fa_assembly.RAST.CDS.1273_mRNA and bin50.fa_assembly.RAST.CDS.305 and bin50.fa_assembly.RAST.CDS.1273 and bin50.fa_assembly.RAST.CDS.69.
- NAD + Choline ⇌ NADH + H+ + Betaine aldehyde in the cytosol. choline dehydrogenase (EC 1.1.1.1), encoded by bin50.fa_assembly.RAST.CDS.1118 and bin50.fa_assembly.RAST.CDS.1750_mRNA and bin50.fa_assembly.RAST.CDS.1118_mRNA and bin50.fa_assembly.RAST.CDS.1750.